Amino sugar and nucleotide sugar metabolism in [Clostridium] sp. CAG:628 (metagenomic species pangenome msp_1138)
Subsystem of Gut microbiome atlas model msp_1138, a genome-scale metabolic model of [Clostridium] sp. CAG:628 (metagenomic species pangenome msp_1138). It holds 10 reactions.
The model file names no subsystems; reactions are grouped by the subsystem or pathway that their identifiers have in BiGG, VMH, KEGG or MetaCyc, so a group may be only a fragment of its pathway.

1. D-Glucosamine 1-phosphate 1,6-phosphomutase, EC 5.4.2.10, 5.4.2.2
   D-Glucosamine1-phosphate ⇌ D-Glucosamine phosphate  (cytosol)

2. Acetyl-CoA:D-glucosamine-1-phosphate N-acetyltransferase, EC 2.3.1.157, 2.3.1.4
   Acetyl-CoA + D-Glucosamine1-phosphate → CoA + H+ + N-Acetyl-D-glucosamine1-phosphate  (cytosol)

3. UTP:N-acetyl-alpha-D-glucosamine-1-phosphate uridylyltransferase, EC 2.7.7.23
   UTP + N-Acetyl-D-glucosamine1-phosphate ⇌ PPi + UDP-N-acetylglucosamine  (cytosol)

4. UDP-N-acetyl-D-glucosamine 2-epimerase, EC 5.1.3.14
   UDP-N-acetylglucosamine ⇌ UDP-N-acetyl-D-mannosamine  (cytosol)

5. rxn01953, EC 3.1.4.-, 5.1.3.14
   H2O + UDP-N-acetyl-D-mannosamine → UDP + N-Acetyl-D-mannosamine  (cytosol)

6. Phosphoenolpyruvate:UDP-N-acetyl-D-glucosamine, EC 2.5.1.7
   UDP-N-acetylglucosamine + Phosphoenolpyruvate ⇌ Phosphate + H+ + UDP-N-acetylglucosamine enolpyruvate  (cytosol)

7. UDP-N-acetylmuramate:NADP+ oxidoreductase, EC 1.1.1.158
   NADH + H+ + UDP-N-acetylglucosamine enolpyruvate → NAD + UDP-MurNAc  (cytosol)

8. UDP-N-acetylmuramate:NADP+ oxidoreductase, EC 1.1.1.158
   NADPH + H+ + UDP-N-acetylglucosamine enolpyruvate → NADP + UDP-MurNAc  (cytosol)

9. Protein-N(pai)-phosphohistidine:sugar N(pai)-phosphotransferase, EC 2.7.1.69
   H+ + N-Acetyl-D-glucosamine + Protein N-pros-phosphohistidine → N-Acetyl-D-glucosamine 6-phosphate + Protein histidine  (cytosol)

10. N-Acetyl-D-glucosamine 6-phosphate 2-epimerase, EC 5.1.3.9
   N-Acetyl-D-glucosamine 6-phosphate ⇌ N-Acetylmannosamine 6-phosphate  (cytosol)